A KEGG organism pathway
Organism: Clostridium kluyveri NBRC 12016 (Prokaryotes > Bacteria > Clostridia > Clostridium)
Derived from the reference map by orthology, which does not show that the pathway is active here.

Genes
- CKR_2985: hypothetical protein [K01689; EC 4.2.1.11]
- CKR_1332: hypothetical protein [K00962; EC 2.7.7.8]
- CKR_2983: hypothetical protein [K12573; EC 3.1.13.1]
- CKR_2939: hypothetical protein [K05592; EC 5.6.2.7]
- CKR_0380: hypothetical protein [K05592; EC 5.6.2.7]
- CKR_2097: hypothetical protein [K03654; EC 5.6.2.4]
- CKR_3278: hypothetical protein [K03628]
- CKR_1341: hypothetical protein [K18682; EC 3.1.-.-]
- CKR_1225: hypothetical protein [K12574; EC 3.1.-.-]
- CKR_3138: hypothetical protein [K00850; EC 2.7.1.11]
- CKR_0815: hypothetical protein [K04043]
- CKR_0449: hypothetical protein [K04043]
- CKR_0450: hypothetical protein [K04043]
- CKR_0451: hypothetical protein [K04043]
- CKR_0452: hypothetical protein [K04043]
- CKR_2057: hypothetical protein [K04043]
- CKR_2058: hypothetical protein [K04043]
- CKR_2060: hypothetical protein [K04043]
- CKR_2061: hypothetical protein [K04043]
- CKR_0409: hypothetical protein [K04077; EC 5.6.1.7]
- CKR_1467: hypothetical protein [K03666]
- CKR_1981: hypothetical protein [K00937; EC 2.7.4.1]
- CKR_3344: hypothetical protein [K00970; EC 2.7.7.19]

The pathway described above: RNA degradation - Clostridium kluyveri NBRC 12016
KEGG pathway ckr03018
Class: Genetic Information Processing > Folding, sorting and degradation

The correct processing, quality control and turnover of cellular RNA molecules are critical to many aspects in the expression of genetic information. In eukaryotes, two major pathways of mRNA decay exist and both pathways are initiated by poly(A) shortening of the mRNA. In the 5' to 3' pathway, this is followed by decapping which then permits the 5' to 3' exonucleolytic degradation of transcripts. In the 3' to 5' pathway, the exosome, a large multisubunit complex, plays a key role. The exosome exists in archaeal cells, too. In bacteria, endoribonuclease E, a key enzyme involved in RNA decay and processing, organizes a protein complex called degradosome. RNase E or R interacts with the phosphate-dependent exoribonuclease polynucleotide phosphorylase, DEAD-box helicases, and additional factors in the RNA-degrading complex.
